Nitrogen metabolism in Gardnerella vaginalis ATCC 14018 = JCM 11026
Subsystem of 585528.6 (emmamglass/bacterialvaginosis_interactions), a genome-scale metabolic model of Gardnerella vaginalis ATCC 14018 = JCM 11026. It holds 3 reactions and 5 genes.
The model file names no subsystems; reactions are grouped by the subsystem or pathway that their identifiers have in BiGG, VMH, KEGG or MetaCyc, so a group may be only a fragment of its pathway.
The model names genes by KEGG entries, such as mah:MEALZ_2286. These are probably homologs, not this organism's own genes.

- Nitrite + 3 NADH + 4 H+ => NH4OH + H2O + 3 NAD in the cytosol. ammonium-hydroxide:NADP+ oxidoreductase (EC 1.7.1.4), encoded by mah:MEALZ_2286.
- Carbamate + ATP <=> ADP + Carbamoylphosphate in the cytosol. ATP:carbamate phosphotransferase (EC 2.7.2.2), encoded by gvg:HMPREF0421_20758 or haxi:HAALTHF_04080n or gvg:HMPREF0421_20757.
- N2 + 16 H2O + 16 ATP + 8 Reducedferredoxin <=> H2 + 16 ADP + 16 Phosphate + 2 NH3 + 6 H+ + 8 Oxidizedferredoxin in the cytosol. reduced ferredoxin:dinitrogen oxidoreductase (ATP-hydrolysing) (EC 1.18.6.1), encoded by cyp:PCC8801_1785.